molybdenum cofactor biosynthesis in Lachnoclostridium sp. UBA6475
Subsystem of 1946696.0 (lanl/friendlyNets), a genome-scale metabolic model of Lachnoclostridium sp. UBA6475. It holds 5 reactions and 6 genes.
The model file names no subsystems; reactions are grouped by the subsystem or pathway that their identifiers have in BiGG, VMH, KEGG or MetaCyc, so a group may be only a fragment of its pathway.

reaction | equation | compartment | EC | gene rule | PMID
ATP phosphohydrolase (molybdate-importing) | Molybdate [extracellular space] + H2O [cytosol] + ATP [cytosol] → Molybdate [cytosol] + ADP [cytosol] + Phosphate [cytosol] + H+ [cytosol] | several | 3.6.3.29, 3.A.1.8.- | WP_065549421.1 | -
adenylyl-molybdopterin:molybdate molybdate transferase (AMP-forming) | 5'-O-{[({[(5aR,8R,9aR)-2-amino-4-oxo-6-sulfanyl-7-sulfido-3,5,5a,8,9a,10-hexahydro-4H-pyrano[3,2-g]pteridin-8-yl]methoxy}phosphinato)oxy]phosphinato}adenosine + H+ + Molybdate → Mo-molybdopterin + H2O + AMP | cytosol | 2.10.1.1 | WP_236945954.1 or WP_065548031.1 | -
rxn45425_c0 | A(H2) + S-Adenosyl-L-methionine + GTP ⇌ 5'-Deoxyadenosine + an oxidized electron carrier + (8S)-3',8-cyclo-7,8-dihydroguanosine 5'-triphosphate + L-Methionine + H+ | cytosol | 4.1.99.22 | WP_065551728.1 | -
rxn45996_c0 | H2O + (8S)-3',8-cyclo-7,8-dihydroguanosine 5'-triphosphate ⇌ 8-amino-2,12,12-trihydroxy-4,4a,5a,6,9,10,11,11a,12,12a-decahydro-[1,3,2]dioxaphosphinino[4',5':5,6]pyrano[3,2-g]pteridine 2-oxide + PPi | cytosol | 4.6.1.17 | WP_065548030.1 | -
ATP:molybdopterin adenylyltransferase | Molybdopterin + ATP ⇌ PPi + 5'-O-{[({[(5aR,8R,9aR)-2-amino-4-oxo-6-sulfanyl-7-sulfido-3,5,5a,8,9a,10-hexahydro-4H-pyrano[3,2-g]pteridin-8-yl]methoxy}phosphinato)oxy]phosphinato}adenosine | cytosol | 2.7.7.75 | WP_022200746.1 | -

Genes: WP_065549421.1, WP_065551728.1, WP_065548030.1, WP_236945954.1, WP_065548031.1, WP_022200746.1